# Cardiolipin Biosynthesis CL(i-14:0/a-15:0/i-19:0/23:0) (SMP0418300)

Organism: Mus musculus
Category: Metabolite Pathway / Metabolic

## Summary
Cardiolipin (CL) is an important component of the inner mitochondrial membrane where it constitutes about 20% of the total lipid composition. It is essential for the optimal function of numerous enzymes that are involved in mitochondrial energy metabolism (Wikipedia). Cardiolipin biosynthesis occurs mainly in the mitochondria, but there also exists an alternative synthesis route for CDP-diacylglycerol that takes place in the endoplasmic reticulum. This second route may supplement this pathway. All membrane-localized enzymes are coloured dark green in the image. First, dihydroxyacetone phosphate (or glycerone phosphate) from glycolysis is used by the cytosolic enzyme glycerol-3-phosphate dehydrogenase [NAD(+)] to synthesize sn-glycerol 3-phosphate. Second, the mitochondrial outer membrane enzyme glycerol-3-phosphate acyltransferase esterifies an acyl-group to the sn-1 position of sn-glycerol 3-phosphate to form 1-acyl-sn-glycerol 3-phosphate (lysophosphatidic acid or LPA). Third, the enzyme 1-acyl-sn-glycerol-3-phosphate acyltransferase converts LPA into phosphatidic acid (PA or 1,2-diacyl-sn-glycerol 3-phosphate) by esterifying an acyl-group to the sn-2 position of the glycerol backbone. PA is then transferred to the inner mitochondrial membrane to continue cardiolipin synthesis. Fourth, magnesium-dependent phosphatidate cytidylyltransferase catalyzes the conversion of PA into CDP-diacylglycerol. Fifth, CDP-diacylglycerol--glycerol-3-phosphate 3-phosphatidyltransferase synthesizes phosphatidylglycerophosphate (PGP). Sixth, phosphatidylglycerophosphatase and protein-tyrosine phosphatase dephosphorylates PGP to form phosphatidylglycerol (PG). Last, cardiolipin synthase catalyzes the synthesis of cardiolipin by transferring a phosphatidyl group from a second CDP-diacylglycerol to PG. It requires a divalent metal cation cofactor.

## References
PMID 3027100, PMID 3755721, PMID 3015943, PMID 1721057, PMID 16682971, PMID 16141072